One subsystem of 1261070.4 (emmamglass/bacterialvaginosis_interactions), a genome-scale metabolic model of Gardnerella vaginalis JCP8481B: 4 reactions and 1 gene.
The model file names no subsystems; reactions are grouped by the subsystem or pathway that their identifiers have in BiGG, VMH, KEGG or MetaCyc, so a group may be only a fragment of its pathway.
The model names genes by KEGG entries, such as vir:X953_15095. These are probably homologs, not this organism's own genes.

1. Sulfatide sulfohydrolase, EC 3.1.6.1, 3.1.6.8
   Sulfatide + H2O <-> Cerebroside + Sulfate + H+  (cytosol)
   Genes: vir:X953_15095

2. Sphinganine:NADP+ 3-oxidoreductase, EC 1.1.1.102
   Sphinganine + NADP <-> 3-Dehydrosphinganine + NADPH + H+  (cytosol)

3. 3-oxosphinganine synthetase, EC 2.3.1.50
   L-Serine + H+ + Palmitoyl-CoA <-> CoA + CO2 + 3-Dehydrosphinganine  (cytosol)

4. ATP:sphinganine 1-phosphotransferase, EC 2.7.1.91
   Sphinganine + ATP <-> Sphinganine 1-phosphate + ADP + H+  (cytosol)

Subsystem: Sphingolipid metabolism